De Novo Triacylglycerol Biosynthesis TG(22:0/20:1(11Z)/22:6(4Z,7Z,10Z,13Z,16Z,19Z)) (SMP0169593, PW171262)

Organism: Rattus norvegicus
Category: Metabolite Pathway / Metabolic
Propagated by homology from SMP0019741

Reactions among these elements:
1. Dihydroxyacetone phosphate + NADH => Glycerol 3-phosphate + NAD; catalysed by Glycerol-3-phosphate dehydrogenase [NAD(+)], cytoplasmic
2. Docosanoyl-CoA + Glycerol 3-phosphate => Coenzyme A + LysoPA(22:0/0:0); catalysed by Glycerol-3-phosphate acyltransferase (Gpat2)
3. LysoPA(22:0/0:0) + Gondoyl-CoA => Coenzyme A + PA(22:0/20:1(11Z)); catalysed by 1-Acyl-sn-glycerol-3-phosphate acyltransferase
4. PA(22:0/20:1(11Z)) + Water => DG(22:0/20:1(11Z)/0:0) + Phosphate; catalysed by Phosphatidate phosphatase
5. DG(22:0/20:1(11Z)/0:0) + Docosahexaenoyl-CoA => TG(22:0/20:1(11Z)/22:6(4Z,7Z,10Z,13Z,16Z,19Z)) + Coenzyme A; catalysed by Diacylglycerol O-acyltransferase

Proteins:
Glycerol-3-phosphate dehydrogenase [NAD(+)], cytoplasmic (Gpd1, Q5I0F4)

Metabolites:
Coenzyme A; DG(22:0/20:1(11Z)/0:0); Dihydroxyacetone phosphate; Docosahexaenoyl-CoA; Docosanoyl-CoA; Glycerol 3-phosphate; Gondoyl-CoA; Hydrogen Ion; LysoPA(22:0/0:0); NAD; NADH; PA(22:0/20:1(11Z)); Phosphate; TG(22:0/20:1(11Z)/22:6(4Z,7Z,10Z,13Z,16Z,19Z)); Water

Description:
A triglyceride (TG, triacylglycerol, TAG, or triacylglyceride) is an ester derived from glycerol and three fatty acids. Triglycerides are the main constituents of body fat in humans and other animals, as well as vegetable fat. They are also present in the blood to enable the bidirectional transference of adipose fat and blood glucose from the liver, and are a major component of human skin oils. (Wikipedia) De novo biosynthesis of triglycerides is also known as the phosphatidic acid pathway, and it is mainly associated with the liver and adipose tissue. All membrane-localized enzymes are coloured dark green in the image. First, dihydroxyacetone phosphate (or glycerone phosphate) from glycolysis is used by the cytosolic enzyme glycerol-3-phosphate dehydrogenase [NAD(+)] to synthesize sn-glycerol 3-phosphate. Second, the mitochondrial outer membrane enzyme glycerol-3-phosphate acyltransferase esterifies an acyl-group to the sn-1 position of sn-glycerol 3-phosphate to form 1-acyl-sn-glycerol 3-phosphate (lysophosphatidic acid or LPA). The next three steps are localized to the endoplasmic reticulum membrane. The enzyme 1-acyl-sn-glycerol-3-phosphate acyltransferase converts LPA into phosphatidic acid (1,2-diacyl-sn-glycerol 3-phosphate) by esterifying an acyl-group to the sn-2 position of the glycerol backbone. Next, magnesium-dependent phosphatidate phosphatase catalyzes the conversion of phosphatidic acid into diacylglycerol. Last, the enzyme diacylglycerol O-acyltransferase synthesizes triacylglycerol from diacylglycerol and a fatty acyl-CoA.

References:
PMID 15057822, PMID 22673903